KBase model GCF_000220645.1: Transport
Organism: Methanococcus maripaludis X1
39 reactions and 19 genes.
The model file names no subsystems; reactions are grouped by the subsystem or pathway that their identifiers have in BiGG, VMH, KEGG or MetaCyc, so a group may be only a fragment of its pathway.

reaction | equation | compartment | EC | gene rule | PMID
Lead (Pb+2) ABC transporter | H2O [cytosol] + ATP [cytosol] + Pb [cytosol] -> ADP [cytosol] + Phosphate [cytosol] + H+ [cytosol] + Pb [extracellular space] | several | - | GYY_RS04450 and GYY_RS06510 | -
oligopeptide-transporting ATPase | H2O [cytosol] + ATP [cytosol] + L-alanylglycine [extracellular space] -> ADP [cytosol] + Phosphate [cytosol] + H+ [cytosol] + L-alanylglycine [cytosol] | several | 3.6.3.23, 3.A.1.5.- | GYY_RS06320 | -
Dipeptide transport via ABC system (ala-thr) | H2O [cytosol] + ATP [cytosol] + ala-L-Thr-L [extracellular space] -> ADP [cytosol] + Phosphate [cytosol] + H+ [cytosol] + ala-L-Thr-L [cytosol] | several | 3.A.1.5.- | GYY_RS06320 | -
Dipeptide transport via ABC system (ala-glu) | H2O [cytosol] + ATP [cytosol] + ala-L-glu-L [extracellular space] -> ADP [cytosol] + Phosphate [cytosol] + H+ [cytosol] + ala-L-glu-L [cytosol] | several | 3.A.1.5.- | GYY_RS06320 | -
oligopeptide-transporting ATPase | H2O [cytosol] + ATP [cytosol] + Cys-Gly [extracellular space] -> ADP [cytosol] + Phosphate [cytosol] + H+ [cytosol] + Cys-Gly [cytosol] | several | 3.6.3.23, 3.A.1.5.- | GYY_RS06320 | -
oligopeptide-transporting ATPase | H2O [cytosol] + ATP [cytosol] + Gly-Met [extracellular space] -> ADP [cytosol] + Phosphate [cytosol] + H+ [cytosol] + Gly-Met [cytosol] | several | 3.6.3.23, 3.A.1.5.- | GYY_RS06320 | -
oligopeptide-transporting ATPase | H2O [cytosol] + ATP [cytosol] + ala-L-asp-L [extracellular space] -> ADP [cytosol] + Phosphate [cytosol] + H+ [cytosol] + ala-L-asp-L [cytosol] | several | 3.6.3.23, 3.A.1.5.- | GYY_RS06320 | -
Gly-Phe ABC transporters | H2O [cytosol] + ATP [cytosol] + Gly-Phe [extracellular space] -> ADP [cytosol] + Phosphate [cytosol] + H+ [cytosol] + Gly-Phe [cytosol] | several | 3.A.1.5.- | GYY_RS06320 | -
Butyro-betaine ABC transport | H2O [cytosol] + ATP [cytosol] + Butyro-betaine [extracellular space] -> ADP [cytosol] + Phosphate [cytosol] + H+ [cytosol] + Butyro-betaine [cytosol] | several | - | GYY_RS04930 | -
Gly-Cys ABC transporters | H2O [cytosol] + ATP [cytosol] + Gly-Cys [extracellular space] -> ADP [cytosol] + Phosphate [cytosol] + H+ [cytosol] + Gly-Cys [cytosol] | several | 3.A.1.5.- | GYY_RS06320 | -
oligopeptide-transporting ATPase | H2O [cytosol] + ATP [cytosol] + Gly-Gln [extracellular space] -> ADP [cytosol] + Phosphate [cytosol] + H+ [cytosol] + Gly-Gln [cytosol] | several | 3.6.3.23, 3.A.1.5.- | GYY_RS06320 | -
ATP phosphohydrolase (vitamin B12-importing) | H2O [cytosol] + ATP [cytosol] + Vitamin B12r [extracellular space] -> ADP [cytosol] + Phosphate [cytosol] + H+ [cytosol] + Vitamin B12r [cytosol] | several | 3.6.3.33 | GYY_RS01070 and GYY_RS04080 and GYY_RS04085 and GYY_RS04140 and GYY_RS04135 and GYY_RS04090 | -
Gly-Try ABC transporters | H2O [cytosol] + ATP [cytosol] + Gly-Tyr [extracellular space] -> ADP [cytosol] + Phosphate [cytosol] + H+ [cytosol] + Gly-Tyr [cytosol] | several | 3.A.1.5.- | GYY_RS06320 | -
Proton sodium antiport | H+ [cytosol] + Na+ [extracellular space] <-> H+ [extracellular space] + Na+ [cytosol] | several | - | (GYY_RS02905 and GYY_RS03540 and GYY_RS02760) or (GYY_RS02905 and GYY_RS03540 and GYY_RS02760) | -
cobalt transport in/out via permease (no H+) | Co2+ [cytosol] <-> Co2+ [extracellular space] | several | - | corA [GYY_RS02735] and corA [GYY_RS06210] | -
arsenobetaine transport in via ABC system | H2O [cytosol] + ATP [cytosol] + ARSENOBETAINE [extracellular space] -> ADP [cytosol] + Phosphate [cytosol] + H+ [cytosol] + ARSENOBETAINE [cytosol] | several | - | GYY_RS04930 | -
oligopeptide-transporting ATPase | H2O [cytosol] + ATP [cytosol] + Ala-Leu [extracellular space] -> ADP [cytosol] + Phosphate [cytosol] + H+ [cytosol] + Ala-Leu [cytosol] | several | 3.6.3.23, 3.A.1.5.- | GYY_RS06320 | -
nitrate-transporting ATPase | H2O [cytosol] + ATP [cytosol] + Nitrate [extracellular space] -> ADP [cytosol] + Phosphate [cytosol] + H+ [cytosol] + Nitrate [cytosol] | several | 3.6.3.26, 7.3.2.e | GYY_RS06965 | -
oligopeptide-transporting ATPase | H2O [cytosol] + ATP [cytosol] + gly-asp-L [extracellular space] -> ADP [cytosol] + Phosphate [cytosol] + H+ [cytosol] + gly-asp-L [cytosol] | several | 3.6.3.23 | GYY_RS06320 | -
Hypoxanthine ion-coupled transport | H+ [extracellular space] + HYXN [extracellular space] <-> H+ [cytosol] + HYXN [cytosol] | several | - | GYY_RS02850 | -
Dipeptide transport via ABC system (gly-pro-L) | H2O [cytosol] + ATP [cytosol] + gly-pro-L [extracellular space] -> ADP [cytosol] + Phosphate [cytosol] + H+ [cytosol] + gly-pro-L [cytosol] | several | 3.A.1.5.- | GYY_RS06320 | -
sulfate transport in via proton symport | Sulfate [extracellular space] + H+ [extracellular space] <-> Sulfate [cytosol] + H+ [cytosol] | several | 2.A.53.-.- | GYY_RS02990 and sulP [GYY_RS03845] | -
Gly-Leu ABC transporters | H2O [cytosol] + ATP [cytosol] + Gly-Leu [extracellular space] -> ADP [cytosol] + Phosphate [cytosol] + H+ [cytosol] + Gly-Leu [cytosol] | several | 3.A.1.5.- | GYY_RS06320 | -
O2 transport via diffusion | O2 [extracellular space] <-> O2 [cytosol] | several | - | - | -
Vitamin ABC transport | H2O [cytosol] + ATP [cytosol] + Vitamin B12 [extracellular space] -> ADP [cytosol] + Phosphate [cytosol] + H+ [cytosol] + Vitamin B12 [cytosol] | several | - | GYY_RS01070 and GYY_RS04080 and GYY_RS04085 and GYY_RS04140 and GYY_RS04135 and GYY_RS04090 | -
Dipeptide transport via ABC system (gly-glu) | H2O [cytosol] + ATP [cytosol] + gly-glu-L [extracellular space] -> ADP [cytosol] + Phosphate [cytosol] + H+ [cytosol] + gly-glu-L [cytosol] | several | - | GYY_RS06320 | -
oligopeptide-transporting ATPase | H2O [cytosol] + ATP [cytosol] + Ala-Gln [extracellular space] -> ADP [cytosol] + Phosphate [cytosol] + H+ [cytosol] + Ala-Gln [cytosol] | several | 3.6.3.23, 3.A.1.5.- | GYY_RS06320 | -
Uracil permease | H+ [extracellular space] + Uracil [extracellular space] <-> H+ [cytosol] + Uracil [cytosol] | several | 2.A.40.-.- | GYY_RS02895 | -
Dipeptide transport via ABC system (met-ala) | H2O [cytosol] + ATP [cytosol] + met-L-ala-L [extracellular space] -> ADP [cytosol] + Phosphate [cytosol] + H+ [cytosol] + met-L-ala-L [cytosol] | several | 3.A.1.5.- | GYY_RS06320 | -
Dipeptide transport via ABC system (gly-asn) | H2O [cytosol] + ATP [cytosol] + gly-asn-L [extracellular space] -> ADP [cytosol] + Phosphate [cytosol] + H+ [cytosol] + gly-asn-L [cytosol] | several | 3.A.1.5.- | GYY_RS06320 | -
oligopeptide-transporting ATPase | H2O [cytosol] + ATP [cytosol] + Ala-His [extracellular space] -> ADP [cytosol] + Phosphate [cytosol] + H+ [cytosol] + Ala-His [cytosol] | several | 3.6.3.23, 3.A.1.5.- | GYY_RS06320 | -
CO2 transporter via diffusion | CO2 [extracellular space] <-> CO2 [cytosol] | several | - | - | -
chlorideion transport out via diffusion | Cl- [extracellular space] -> Cl- [cytosol] | several | - | - | -
Ammonia transport via diffusion | NH3 [extracellular space] -> NH3 [cytosol] | several | - | - | -
ZN2t4 | Zn2+ [extracellular space] + H+ [cytosol] + K+ [cytosol] -> Zn2+ [cytosol] + H+ [extracellular space] + K+ [extracellular space] | several | - | - | -
Copper transport via ABC system | H2O [cytosol] + ATP [cytosol] + Cu2+ [extracellular space] -> ADP [cytosol] + Phosphate [cytosol] + Cu2+ [cytosol] + H+ [cytosol] | several | - | GYY_RS04450 and GYY_RS06510 | -
Copper-transporting ATPase | H2O [cytosol] + ATP [cytosol] + Cu2+ [cytosol] -> ADP [cytosol] + Phosphate [cytosol] + Cu2+ [extracellular space] + H+ [cytosol] | several | 3.6.3.-, 3.6.3.4, 3.A.3.-.- | GYY_RS04450 and GYY_RS06510 | -
Mg2+-importing ATPase | H2O [cytosol] + ATP [cytosol] + Mg [extracellular space] -> ADP [cytosol] + Phosphate [cytosol] + H+ [cytosol] + Mg [cytosol] | several | 3.6.3.2, 7.2.2.m | - | -
magnesium transport in/out via permease (no H+) | Mg [cytosol] <-> Mg [extracellular space] | several | 1.A.35.-.- | corA [GYY_RS02735] and corA [GYY_RS06210] | -